One subsystem of blankName (saracardoso/Metabolic_Models), a genome-scale metabolic model of Homo sapiens: 10 reactions and 8 genes.

reaction | equation | compartment | EC | gene rule | PMID
MAR01573 | acetoacetyl-CoA + acetyl-CoA + H2O => CoA + H+ + HMG-CoA | mitochondria | 2.3.3.10 | HMGCS2 | 11479731, 11087424, 11108725, 1358203, 7893153
MAR06901 | farnesyl-PP + 7 isopentenyl-pPP => all-trans-decaprenyl-diphosphate + 7 PPi | cytosol | 2.5.1.91 | PDSS1 or PDSS2 | -
MAR06903 | 4-hydroxybenzoate + all-trans-decaprenyl-diphosphate => 3-decaprenyl-4-hydroxybenzoate + PPi | mitochondria | 2.5.1.39 | COQ2 | -
MAR06904 | 3-decaprenyl-4-hydroxybenzoate + H+ + NADPH + O2 => 3,4-dihydroxy-5-all-trans-decaprenylbenzoate + H2O + NADP+ | mitochondria | 1.14.13.- | COQ6 | -
MAR06905 | 3,4-dihydroxy-5-all-trans-decaprenylbenzoate + SAM => 3-methoxy-4-hydroxy-5-all-trans-decaprenylbenzoate + H+ + SAH | mitochondria | 2.1.1.114 | COQ3 | -
MAR06906 | 3-methoxy-4-hydroxy-5-all-trans-decaprenylbenzoate + H+ => 2-methoxy-6-(all-trans-decaprenyl)phenol + CO2 | mitochondria | 4.1.1.- | - | -
MAR06907 | 2-methoxy-6-(all-trans-decaprenyl)phenol + H+ + NADPH + O2 => 2-methoxy-6-all trans-decaprenyl-2-methoxy-1,4-benzoquinol + H2O + NADP+ | mitochondria | 1.14.13.- | COQ6 | -
MAR06908 | 2-methoxy-6-all trans-decaprenyl-2-methoxy-1,4-benzoquinol + SAM => 6-methoxy-3-methyl-2-all-trans-decaprenyl-1,4-benzoquinol + H+ + SAH | mitochondria | 2.1.1.201 | COQ5 | -
MAR06909 | 6-methoxy-3-methyl-2-all-trans-decaprenyl-1,4-benzoquinol + H+ + NADPH + O2 => 3-demethylubiquinol-10 + H2O + NADP+ | mitochondria | 1.14.-.- | COQ7 | -
MAR06910 | 3-demethylubiquinol-10 + SAM => H+ + SAH + ubiquinol | mitochondria | 2.1.1.64 | COQ3 | -

Genes: HMGCS2, PDSS1, PDSS2, COQ2, COQ6, COQ3, COQ5, COQ7

Subsystem: Terpenoid backbone biosynthesis